One subsystem of kegg_model (ArnaudBelcour/kegg2bipartitegraph), a genome-scale metabolic model of an organism or community that the file does not name: 5 reactions and 6 genes.

1. dTDP-4-dehydro-6-deoxy-alpha-D-glucopyranose hydro-lyase (dTDP-2,6-dideoxy-D-glycero-hex-2-enos-4-ulose-forming)
   dTDP-4-oxo-6-deoxy-D-glucose => dTDP-3,4-dioxo-2,6-dideoxy-D-glucose + H2O  (cytosol)
   Genes: K16435

2. dTDP-4-oxo-2,6-dideoxy-D-allose:NADP+ 3-oxidoreductase
   dTDP-3,4-dioxo-2,6-dideoxy-D-glucose + NADPH + H+ => dTDP-4-oxo-2,6-dideoxy-D-allose + NADP+  (cytosol)
   Genes: K13315

3. S-adenosyl-L-methionine:dTDP-4-oxo-2,6-dideoxy-D-allose 3-C-methyltransferase
   S-Adenosyl-L-methionine + dTDP-4-oxo-2,6-dideoxy-D-allose => S-Adenosyl-L-homocysteine + dTDP-3-methyl-4-oxo-2,6-dideoxy-D-glucose  (cytosol)
   Genes: K13317

4. dTDP-3-methyl-4-oxo-2,6-dideoxy-D-glucose 5-epimerase
   dTDP-3-methyl-4-oxo-2,6-dideoxy-D-glucose => dTDP-3-methyl-4-oxo-2,6-dideoxy-L-allose  (cytosol)
   Genes: K13316 or K16438

5. dTDP-L-mycarose:NADP+ 4-oxidoreductase
   dTDP-3-methyl-4-oxo-2,6-dideoxy-L-allose + NADPH + H+ => dTDP-L-mycarose + NADP+  (cytosol)
   Genes: K13318

Genes: K16435, K13316, K16438, K13318, K13315, K13317

Subsystem: dTDP-L-mycarose biosynthesis